One subsystem of iRJ1321_auto (svooss/iSO1949_N_oceanica-GEM), a genome-scale metabolic model of an organism or community that the file does not name: 23 reactions and 31 genes.

reaction | equation | compartment | EC | gene rule | PMID
aspartate---prephenate aminotransferase | Oxaloacetate + L-Arogenate ⇌ L-Aspartate + Prephenate | chloroplast | 2.6.1.78 | Naga_100017g28 | -
prephenate dehydrogenase (nadp+) | NADP+ + Prephenate → CO2 + Reduced nicotinamide adenine dinucleotide phosphate + 3-(4-Hydroxyphenyl)pyruvate | cytoplasm | 1.3.1.13 | Naga_100017g56 or Naga_100003g167 | -
prephenate dehydratase | H+ + Prephenate → H2O + CO2 + Phenylpyruvate | cytoplasm | 4.2.1.51 | Naga_100008g120 or Naga_100112g11 or Naga_100003g167 | -
prephenate dehydrogenase | NAD+ + Prephenate → Reduced nicotinamide adenine dinucleotide + CO2 + 3-(4-Hydroxyphenyl)pyruvate | cytoplasm | 1.3.1.12 | Naga_100017g56 or Naga_100003g167 | -
quinate/shikimate dehydrogenase | NADP+ + Quinate → H+ + Reduced nicotinamide adenine dinucleotide phosphate + 3-Dehydroquinate | cytoplasm | 1.1.1.282 | Naga_100020g10 or Naga_100331g4 | -
quinate dehydrogenase | NAD+ + Quinate → H+ + Reduced nicotinamide adenine dinucleotide + 3-Dehydroquinate | cytoplasm | 1.1.1.24 | Naga_100331g4 or Naga_100020g10 | -
anthranilate synthase | L-Glutamine + Chorismate → L-Glutamate + H+ + Pyruvate + Anthranilate | cytoplasm | 4.1.3.27 | Naga_100005g35 or Naga_100014g9 or Naga_100482g5 or Naga_100587g1 | -
glutamate---prephenate aminotransferase | L-Glutamate + Prephenate ⇌ 2-Oxoglutarate + L-Arogenate | cytoplasm | 2.6.1.79 | Naga_100017g28 | -
arogenate dehydrogenase | NAD+ + L-Arogenate → Reduced nicotinamide adenine dinucleotide + CO2 + L-Tyrosine | cytoplasm | 1.3.1.43 | Naga_100003g167 | -
3-deoxy-7-phosphoheptulonate synthase | H2O + Phosphoenolpyruvate + D-Erythrose 4-phosphate → Orthophosphate + 2-Dehydro-3-deoxy-D-arabino-heptonate 7-phosphate | chloroplast | 2.5.1.54 | Naga_100004g146 | -
3-dehydroquinate synthase | 2-Dehydro-3-deoxy-D-arabino-heptonate 7-phosphate → Orthophosphate + 3-Dehydroquinate | chloroplast | 4.2.3.4 | Naga_100050g41 or Naga_100424g3 or Naga_100650g1 or Naga_100020g10 or Naga_100037g21 | -
3-dehydroquinate dehydratase | 3-Dehydroquinate → H2O + 3-Dehydroshikimate | chloroplast | 4.2.1.10 | Naga_100020g10 | -
quinate/shikimate dehydrogenase | H+ + Reduced nicotinamide adenine dinucleotide phosphate + 3-Dehydroshikimate → NADP+ + Shikimate | chloroplast | 1.1.1.282 | Naga_100020g10 or Naga_100331g4 | -
shikimate kinase | Adenosine 5-triphosphate + Shikimate → H+ + Adenosine 5-diphosphate + Shikimate 5-phosphate | chloroplast | 2.7.1.71 | Naga_100108g2 or Naga_100020g10 or Naga_100486g4 | -
3-phosphoshikimate 1-carboxyvinyltransferase | Phosphoenolpyruvate + Shikimate 5-phosphate → Orthophosphate + 5-O-(1-Carboxyvinyl)-3-phosphoshikimate | chloroplast | 2.5.1.19 | Naga_100020g10 or Naga_100001g192 | -
Chorismate synthase | 5-O-(1-Carboxyvinyl)-3-phosphoshikimate → Orthophosphate + Chorismate | chloroplast | 4.2.3.5 | - | -
chorismate mutase | Chorismate → Prephenate | chloroplast | 5.4.99.5 | Naga_100112g11 | -
anthranilate synthase | L-Glutamine + Chorismate → L-Glutamate + H+ + Pyruvate + Anthranilate | chloroplast | 4.1.3.27 | Naga_100005g35 or Naga_100014g9 or Naga_100482g5 or Naga_100587g1 | -
anthranilate phosphoribosyltransferase | 5-Phospho-alpha-D-ribose 1-diphosphate + Anthranilate → Diphosphate + N-(5-Phospho-beta-D-ribosyl)anthranilate | chloroplast | 2.4.2.18 | Naga_100092g13 or Naga_100086g10 | -
phosphoribosylanthranilate isomerase | N-(5-Phospho-beta-D-ribosyl)anthranilate → 1-(2-Carboxyphenylamino)-1-deoxy-D-ribulose 5-phosphate | chloroplast | 5.3.1.24 | Naga_100574g3 or Naga_100070g7 or Naga_100250g5 or Naga_100302g3 or Naga_100014g9 | -
indole-3-glycerol-phosphate synthase | H+ + 1-(2-Carboxyphenylamino)-1-deoxy-D-ribulose 5-phosphate → H2O + CO2 + 1-C-(Indol-3-yl)glycerol 3-phosphate | chloroplast | 4.1.1.48 | Naga_100205g4 or Naga_100109g9 or Naga_100005g27 or Naga_100014g9 | -
D-glyceraldehyde-3-phosphate lyase | 1-C-(Indol-3-yl)glycerol 3-phosphate → D-Glyceraldehyde 3-phosphate + Indole | chloroplast | 4.1.2.8 | Naga_100155g8 or Naga_100161g10 or Naga_100200g6 | -
L-serine hydro-lyase (adding indole; L-tryptophan-forming), chloroplast | L-Serine + Indole → H2O + L-Tryptophan | chloroplast | 4.2.1.122 | Naga_100155g8 or Naga_100161g10 or Naga_100200g6 | -

Subsystem: Amino acid metabolism: Phenylalanine, Tyrosine and Tryptophan biosynthesis